One subsystem of AraGEM2010_copy (LucianaMartins26/DielModels), a genome-scale metabolic model of Arabidopsis thaliana: 16 reactions and 6 genes.
The model file names no subsystems; reactions are grouped by the subsystem or pathway that their identifiers have in BiGG, VMH, KEGG or MetaCyc, so a group may be only a fragment of its pathway.

1. diaminopimelate decarboxylase, putative / DAP carboxylase, putative
   meso-2,6-Diaminoheptanedioate -> CO2_c + L-Lysine  (c_Day)
   Genes: AT3G14390 or AT5G11880

2. LKR (SACCHAROPINE DEHYDROGENASE)
   H2O_c + N6-(L-1,3-Dicarboxypropyl)-L-lysine + NAD+ <-> 2-Oxoglutarate_c + H+_c + L-Lysine + NADH  (c_Day)
   Genes: AT4G33150

3. LL-diaminopimelate aminotransferase
   2-Oxoglutarate_c + LL-2,6-Diaminoheptanedioate <-> 2,3,4,5-Tetrahydrodipicolinate + H2O_c + L-Glutamate_c  (c_Day)
   Genes: AGD2 [AT4G33680]

4. Succinyl-CoA:2,3,4,5-tetrahydropyridine-2,6-dicarboxylate N-succinyltransferase
   2,3,4,5-Tetrahydrodipicolinate + H2O_c + Succinyl-CoA -> CoA_c + N-Succinyl-2-L-amino-6-oxoheptanedioate  (c_Day)

5. N-Succinyl-L-2,6-diaminoheptanedioate:2-ocoglytarate amino-transferase
   L-Glutamate_c + N-Succinyl-2-L-amino-6-oxoheptanedioate -> 2-Oxoglutarate_c + N-Succinyl-LL-2,6-diaminoheptanedioate  (c_Day)

6. N-Succinyl-LL-2,6-diaminoheptanedioate amidohydrolase
   H2O_c + N-Succinyl-LL-2,6-diaminoheptanedioate -> LL-2,6-Diaminoheptanedioate + Succinate_c  (c_Day)

7. diaminopimelate epimerase family protein
   LL-2,6-Diaminoheptanedioate <-> meso-2,6-Diaminoheptanedioate  (c_Day)
   Genes: AT3G53580

8. dihydrodipicolinate reductase-related protein
   H+_c + L-2,3-Dihydrodipicolinate + NADH -> 2,3,4,5-Tetrahydrodipicolinate + NAD+  (c_Day)
   Genes: CRR1 [AT5G52100]

9. diaminopimelate decarboxylase, putative / DAP carboxylase, putative
   meso-2,6-Diaminoheptanedioate -> CO2_c + L-Lysine  (c_Night)
   Genes: AT3G14390 or AT5G11880

10. LKR (SACCHAROPINE DEHYDROGENASE)
   H2O_c + N6-(L-1,3-Dicarboxypropyl)-L-lysine + NAD+ <-> 2-Oxoglutarate_c + H+_c + L-Lysine + NADH  (c_Night)
   Genes: AT4G33150

11. LL-diaminopimelate aminotransferase
   2-Oxoglutarate_c + LL-2,6-Diaminoheptanedioate <-> 2,3,4,5-Tetrahydrodipicolinate + H2O_c + L-Glutamate_c  (c_Night)
   Genes: AGD2 [AT4G33680]

12. Succinyl-CoA:2,3,4,5-tetrahydropyridine-2,6-dicarboxylate N-succinyltransferase
   2,3,4,5-Tetrahydrodipicolinate + H2O_c + Succinyl-CoA -> CoA_c + N-Succinyl-2-L-amino-6-oxoheptanedioate  (c_Night)

13. N-Succinyl-L-2,6-diaminoheptanedioate:2-ocoglytarate amino-transferase
   L-Glutamate_c + N-Succinyl-2-L-amino-6-oxoheptanedioate -> 2-Oxoglutarate_c + N-Succinyl-LL-2,6-diaminoheptanedioate  (c_Night)

14. N-Succinyl-LL-2,6-diaminoheptanedioate amidohydrolase
   H2O_c + N-Succinyl-LL-2,6-diaminoheptanedioate -> LL-2,6-Diaminoheptanedioate + Succinate_c  (c_Night)

15. diaminopimelate epimerase family protein
   LL-2,6-Diaminoheptanedioate <-> meso-2,6-Diaminoheptanedioate  (c_Night)
   Genes: AT3G53580

16. dihydrodipicolinate reductase-related protein
   H+_c + L-2,3-Dihydrodipicolinate + NADH -> 2,3,4,5-Tetrahydrodipicolinate + NAD+  (c_Night)
   Genes: CRR1 [AT5G52100]

Genes: AT3G14390, AT5G11880, AT3G53580, CRR1, AGD2, AT4G33150

Subsystem: Lysine biosynthesis